AGORA2 Bacillus licheniformis ATCC 14580: Cell wall biosynthesis
Organism: Bacillus licheniformis ATCC 14580
75 reactions and 35 genes.

- CMP + 2 proton + Plasmenylethanolamine ⇌ 1-Alkenyl-2-acylglycerol + CDP-ethanolamine(1-) in the cytosol. R07384, encoded by g.649.peg.72. MetaNetX MNXR17268.
- N-Acetyl-beta-D-mannosaminyl-1,4-N-acetyl-D- glucosaminyldiphosphoundecaprenol + 45 CDPglycerol ⇌ 45 CMP + 45 proton + Prenol-45n teichoic acid in the cytosol. CDP-glycerol polyglycerophosphate glycerophosphotransferase, encoded by g.649.peg.3705 and g.649.peg.3539. MetaNetX MNXR28650.
- 45 D-alanine + 45 ATP + Prenol-45n teichoic acid → 45 AMP + 45 Water + 45 Diphosphate + Prenol-45n teichoic acid-alanine substituted in the cytosol. D-alanine-polyphosphoribitol ligase, encoded by g.649.peg.3918 and g.649.peg.3598 and g.649.peg.3803 and g.649.peg.3700. MetaNetX MNXR28649.
- Peptidoglycan polymer (n-1 subunits) + Prenol-45n teichoic acid-alanine substituted ⇌ glycerol teichoic acid (n=45), linked, D-ala substituted + Undecaprenyl phosphate in the cytosol. Teichoic acid D-alanine substituted export, encoded by g.649.peg.3933 and g.649.peg.3098. MetaNetX MNXR28654.
- UDP-N-acetyl-alpha-D-glucosamine(2-) + Undecaprenyl phosphate → UMP + Undecaprenyl diphospho N-acetyl-glucosamine in the cytosol. UDP-N-acetylglucosamine:undecaprenylphosphate N-acetylglucosamine -1-phosphate transferase (EC 2.7.8.33), encoded by g.649.peg.3655. MetaNetX MNXR81467.
- Water + 30 UDP-N-acetyl-D-galactosamine(2-) + 30 UDPglucose ⇌ minor teichoic acid (acetylgalactosamine glucose phosphate, n=30) + 30 UDP + 30 UMP in the cytosol. Minor teichoic acid synthesis (n=30), no gene assigned. MetaNetX MNXR84311.
- 45 UDP-N-acetyl-D-galactosamine(2-) + 45 UDP-D-glucuronate ⇌ 45 proton + teichuronic acid (GlcA + GalNac, 45 repeating unit) + 45 UDP + 45 UMP in the cytosol. teichuronic acid n=45 unlinked GalNAc-GlcA repeated, encoded by g.649.peg.3507 and g.649.peg.3703 and g.649.peg.3392 and g.649.peg.3517 and g.649.peg.3101 and g.649.peg.3343. MetaNetX MNXR67395.
- UDP-N-acetylmuramoyl-L-alanyl-gamma-D-glutamyl-L-lysyl-D-alanyl-D-alanine + Undecaprenyl phosphate → Undecaprenyl-diphospho-N-acetylmuramoyl-L-alanyl-gamma-D-glutamyl-L-lysyl-D-alanyl-D-alanine + UMP in the cytosol. phospho-N-acetylmuramoyl-pentapeptide-transferase (gamma-glutamate) (EC 2.7.8.13), encoded by g.649.peg.72. MetaNetX MNXR55822.
- Undecaprenyl-diphospho-N-acetylmuramoyl-L-alanyl-gamma-D-glutamyl-L-lysyl-D-alanyl-D-alanine + UDP-N-acetyl-alpha-D-glucosamine(2-) → proton + Undecaprenyl-diphospho-N-acetylmuramoyl-(N-acetylglucosamine)-L-alanyl-gamma-D-glutamyl-L-lysyl-D-alanyl-D-alanine + UDP in the cytosol. UDP-N-acetylglucosamine-N-acetylmuramyl-(pentapeptide)pyrophosphoryl-undecaprenol N-acetylglucosamine transferase (EC 2.4.1.227), encoded by g.649.peg.743. MetaNetX MNXR55984.
- ATP + Ammonium + Undecaprenyl-diphospho-N-acetylmuramoyl-(N-acetylglucosamine)-L-alanyl-gamma-D-glutamyl-L-lysyl-D-alanyl-D-alanine → ADP + proton + hydrogenphosphate + Undecaprenyl-diphospho-N-acetylmuramoyl-(N-acetylglucosamine)-L-alanyl-D-isoglutaminyl-L-lysyl-D-alanyl-D-alanine in the cytosol. glutamine synthetase (uaaGgla) (EC 6.3.1.2), encoded by g.649.peg.1133. MetaNetX MNXR83020.
- Undecaprenyl phosphate + UDP-N-acetylmuramoyl-L-alanyl-D-glutamyl-meso-2,6-diaminopimeloyl-D-alanyl-D-alanine → Undecaprenyl-diphospho-N-acetylmuramoyl-L-alanyl-D-glutamyl-meso-2,6-diaminopimeloyl-D-alanyl-D-alanine + UMP in the cytosol. phospho-N-acetylmuramoyl-pentapeptide-transferase (meso-2,6-diaminopimelate) (EC 2.7.8.13), encoded by g.649.peg.72. MetaNetX MNXR4101.
- UDP-N-acetyl-alpha-D-glucosamine(2-) + Undecaprenyl-diphospho-N-acetylmuramoyl-L-alanyl-D-glutamyl-meso-2,6-diaminopimeloyl-D-alanyl-D-alanine → proton + Undecaprenyl-diphospho-N-acetylmuramoyl-(N-acetylglucosamine)-L-ala-D-glu-meso-2,6-diaminopimeloyl-D-ala-D-ala + UDP in the cytosol. UDP-N-acetylglucosamine-N-acetylmuramyl-(pentapeptide)pyrophosphoryl-undecaprenol N-acetylglucosamine transferase (EC 2.4.1.227), encoded by g.649.peg.743. MetaNetX MNXR55985.
- ATP + Ammonium + Undecaprenyl-diphospho-N-acetylmuramoyl-(N-acetylglucosamine)-L-ala-D-glu-meso-2,6-diaminopimeloyl-D-ala-D-ala → ADP + proton + hydrogenphosphate + Undecaprenyl-diphospho-N-acetylmuramoyl-(N-acetylglucosamine)-L-alanyl-D-glutaminyl-meso-2,6-diaminopimeloyl-D-alanyl-D-alanine in the cytosol. glutamine synthetase (uaagmda) (EC 6.3.1.2), encoded by g.649.peg.1133. MetaNetX MNXR83021.
- Peptidoglycan polymer (n-1 subunits) + proton + Undecaprenyl-diphospho-N-acetylmuramoyl-(N-acetylglucosamine)-L-ala-D-glu-meso-2,6-diaminopimeloyl-D-ala-D-ala → Peptidoglycan polymer (n subunits) + Carbon dioxide + Undecaprenyl diphosphate in the cytosol. Peptidoglycan subunit synthesis, encoded by g.649.peg.2554 or g.649.peg.355 or g.649.peg.1554. MetaNetX MNXR67415.
- Water + Undecaprenyl diphosphate → proton + hydrogenphosphate + Undecaprenyl phosphate in the cytosol. undecaprenyl-diphosphatase (EC 3.6.1.27), encoded by g.649.peg.558 or g.649.peg.2661. MetaNetX MNXR55989.
- Peptidoglycan polymer (n-1 subunits) + Prenol-45n teichoic acid-glucose substituted ⇌ glycerol teichoic acid (n=45), linked, glucose substituted + Undecaprenyl phosphate in the cytosol. Teichoic acid glucose substituted export, encoded by g.649.peg.3933 and g.649.peg.3098. MetaNetX MNXR28653.
- Peptidoglycan polymer (n-1 subunits) + Prenol-45n teichoic acid ⇌ glycerol teichoic acid (n=45), linked, unsubstituted + Undecaprenyl phosphate in the cytosol. Teichoic acid unsubstituted export, encoded by g.649.peg.3933 and g.649.peg.3098. MetaNetX MNXR28652.
- Prenol-45n teichoic acid + 45 UDPglucose ⇌ 45 proton + Prenol-45n teichoic acid-glucose substituted + 45 UDP in the cytosol. Polyglycerol-phosphate alpha-glucosyltransferase, no gene assigned. MetaNetX MNXR80491.
- Ethanolamine → Acetaldehyde + Ammonium in the cytosol. Ethanolamine ammonia-lyase (EC 4.3.1.7), encoded by g.649.peg.4036. Rhea 15316; KEGG R00749; MetaNetX MNXR97968.
- Acetyl-CoA + D-Glucosamine 1-phosphate → N-Acetyl-D-glucosamine 1-phosphate + Coenzyme A + proton in the cytosol. glucosamine-1-phosphate N-acetyltransferase (EC 2.3.1.157), encoded by 279010.5.peg.1344. MetaNetX MNXR2417.
- ATP + Ammonium + Undecaprenyl-diphospho-N-acetylmuramoyl-(N-acetylglucosamine)-L-alanyl-D-glutamyl-L-lysyl-D-alanyl-D-alanine → ADP + proton + hydrogenphosphate + Undecaprenyl-diphospho-N-acetylmuramoyl-(N-acetylglucosamine)-L-alanyl-D-glutaminyl-L-lysyl-D-alanyl-D-alanine in the cytosol. glutamine synthetase (uaaAgld) (EC 6.3.1.2), encoded by g.649.peg.1133. MetaNetX MNXR83019.
- Glycerol 3-phosphate + fa6coa,Iso-C16:0 CoA Isohexadecanoyl-CoA ⇌ 1-hexadecanoyl-sn-glycerol 3-phosphate + Coenzyme A in the cytosol. Hexadecanoyl(palmitoyl)-glycerol-3-phosphate O-acyltransferase, encoded by g.649.peg.1999 and g.649.peg.4. MetaNetX MNXR80496.
- 1,2-Diisoheptadecanoyl-sn-glycerol + UDPglucose ⇌ proton + Monoglucosyl-1,2 diisoheptadecanoylglycerol + UDP in the cytosol. isoheptadecanoyl-UDP-glucosyltransferase (monoglucosyl), encoded by g.649.peg.2178. MetaNetX MNXR80528.
- Monoglucosyl-1,2 diisoheptadecanoylglycerol + UDPglucose ⇌ Diglucosyl-1,2 diisoheptadecanoylglycerol + proton + UDP in the cytosol. isoheptadecanoyl-UDP-glucosyltransferase (diglucosyl), encoded by g.649.peg.2178. MetaNetX MNXR80519.
- 24 CDPglycerol + Diglucosyl-1,2 diisoheptadecanoylglycerol ⇌ 24 CMP + 24 proton + Isoheptadecanoyllipoteichoic acid (n=24), linked, unsubstituted in the cytosol. isoheptadecanoyl-lipoteichoic acid synthesis (n=24), linked, unsubstituted (EC 2.7.8.12), encoded by g.649.peg.3539. MetaNetX MNXR28749.
- Isoheptadecanoyllipoteichoic acid (n=24), linked, unsubstituted + 24 UDPglucose ⇌ 24 proton + Isoheptadecanoyllipoteichoic acid (n=24), linked, glucose substituted + 24 UDP in the cytosol. Isoheptadecanoyl-lipoteichoic acid synthesis n=24 linked glucose substituted, no gene assigned. MetaNetX MNXR80537.
- 24 D-alanine + 24 ATP + Isoheptadecanoyllipoteichoic acid (n=24), linked, unsubstituted → 24 AMP + 24 Water + Isoheptadecanoyllipoteichoic acid (n=24), linked, D-alanine substituted + 24 Diphosphate in the cytosol. Isoheptadecanoyl-lipoteichoic acid synthesis n=24 unlinked D-alanine substituted, encoded by g.649.peg.3803. MetaNetX MNXR28776.
- Isoheptadecanoyllipoteichoic acid (n=24), linked, unsubstituted + 24 UDP-N-acetyl-alpha-D-glucosamine(2-) ⇌ 24 proton + Isoheptadecanoyllipoteichoic acid (n=24), linked, N-acetyl-D-glucosamine + 24 UDP in the cytosol. isoheptadecanoyl-lipoteichoic acid synthesis (n=24), linked, N-acetylglucosamine substituted (EC 2.7.8.-), encoded by g.649.peg.3655. MetaNetX MNXR67457.
- 1,2-Diisopentadecanoyl-sn-glycerol + UDPglucose ⇌ proton + Monoglucosyl-1,2 diisopentadecanoylglycerol + UDP in the cytosol. isopentadecanoyl-UDP-glucosyltransferase (monoglucosyl), encoded by g.649.peg.2178. MetaNetX MNXR80531.
- Monoglucosyl-1,2 diisopentadecanoylglycerol + UDPglucose ⇌ Diglucosyl-1,2 diisopentadecanoylglycerol + proton + UDP in the cytosol. isopentadecanoyl-UDP-glucosyltransferase (diglucosyl), encoded by g.649.peg.2178. MetaNetX MNXR80522.
- 24 CDPglycerol + Diglucosyl-1,2 diisopentadecanoylglycerol ⇌ 24 CMP + 24 proton + Isopentadecanoyllipoteichoic acid (n=24), linked, unsubstituted in the cytosol. isopentadecanoyl-lipoteichoic acid synthesis (n=24), linked, unsubstituted (EC 2.7.8.12), encoded by g.649.peg.3539. MetaNetX MNXR28752.
- 24 D-alanine + 24 ATP + Isopentadecanoyllipoteichoic acid (n=24), linked, unsubstituted → 24 AMP + 24 Water + Isopentadecanoyllipoteichoic acid (n=24), linked, D-alanine substituted + 24 Diphosphate in the cytosol. Isopentadecanoyl-lipoteichoic acid synthesis n=24 unlinked D-alanine substituted, encoded by g.649.peg.3803. MetaNetX MNXR28779.
- Isopentadecanoyllipoteichoic acid (n=24), linked, unsubstituted + 24 UDP-N-acetyl-alpha-D-glucosamine(2-) ⇌ 24 proton + Isopentadecanoyllipoteichoic acid (n=24), linked, N-acetyl-D-glucosamine + 24 UDP in the cytosol. isopentadecanoyl-lipoteichoic acid synthesis (n=24), linked, N-acetylglucosamine substituted (EC 2.7.8.-), encoded by g.649.peg.3655. MetaNetX MNXR67460.
- 1,2-Diisotetradecanoyl-sn-glycerol + UDPglucose ⇌ proton + Monoglucosyl-1,2 diisotetradecanoylglycerol + UDP in the cytosol. isotetradecanoyl-UDP-glucosyltransferase (monoglucosyl), encoded by g.649.peg.2178. MetaNetX MNXR80530.
- Monoglucosyl-1,2 diisotetradecanoylglycerol + UDPglucose ⇌ Diglucosyl-1,2 diisotetradecanoylglycerol + proton + UDP in the cytosol. isotetradecanoyl-UDP-glucosyltransferase (diglucosyl), encoded by g.649.peg.2178. MetaNetX MNXR80521.
- 24 CDPglycerol + Diglucosyl-1,2 diisotetradecanoylglycerol ⇌ 24 CMP + 24 proton + Isotetradecanoyllipoteichoic acid (n=24), linked, unsubstituted in the cytosol. isotetradecanoyl-lipoteichoic acid synthesis (n=24), linked, unsubstituted (EC 2.7.8.12), encoded by g.649.peg.3539. MetaNetX MNXR28751.
- 24 D-alanine + 24 ATP + Isotetradecanoyllipoteichoic acid (n=24), linked, unsubstituted → 24 AMP + 24 Water + Isotetradecanoyllipoteichoic acid (n=24), linked, D-alanine substituted + 24 Diphosphate in the cytosol. Isotetradecanoyl-lipoteichoic acid synthesis n=24 unlinked D-alanine substituted, encoded by g.649.peg.3803. MetaNetX MNXR28778.
- Isotetradecanoyllipoteichoic acid (n=24), linked, unsubstituted + 24 UDP-N-acetyl-alpha-D-glucosamine(2-) ⇌ 24 proton + Isotetradecanoyllipoteichoic acid (n=24), linked, N-acetyl-D-glucosamine + 24 UDP in the cytosol. isotetradecanoyl-lipoteichoic acid synthesis (n=24), linked, N-acetylglucosamine substituted (EC 2.7.8.-), encoded by g.649.peg.3655. MetaNetX MNXR67459.
- 1,2-Diisohexadecanoyl-sn-glycerol + UDPglucose ⇌ proton + Monoglucosyl-1,2 diisohexadecanoylglycerol + UDP in the cytosol. isohexadecanoyl-UDP-glucosyltransferase (monoglucosyl), encoded by g.649.peg.2178. MetaNetX MNXR80533.
- Monoglucosyl-1,2 diisohexadecanoylglycerol + UDPglucose ⇌ Diglucosyl-1,2 diisohexadecanoylglycerol + proton + UDP in the cytosol. isohexadecanoyl-UDP-glucosyltransferase (diglucosyl), encoded by g.649.peg.2178. MetaNetX MNXR80524.
- 24 CDPglycerol + Diglucosyl-1,2 diisohexadecanoylglycerol ⇌ 24 CMP + 24 proton + Isohexadecanoyllipoteichoic acid (n=24), linked, unsubstituted in the cytosol. isohexadecanoyl-lipoteichoic acid synthesis (n=24), linked, unsubstituted (EC 2.7.8.12), encoded by g.649.peg.3539. MetaNetX MNXR28754.
- 24 D-alanine + 24 ATP + Isohexadecanoyllipoteichoic acid (n=24), linked, unsubstituted → 24 AMP + 24 Water + Isohexadecanoyllipoteichoic acid (n=24), linked, D-alanine substituted + 24 Diphosphate in the cytosol. Isohexadecanoyl-lipoteichoic acid synthesis n=24 unlinked D-alanine substituted, encoded by g.649.peg.3803. MetaNetX MNXR28781.
- Isohexadecanoyllipoteichoic acid (n=24), linked, unsubstituted + 24 UDP-N-acetyl-alpha-D-glucosamine(2-) ⇌ 24 proton + Isohexadecanoyllipoteichoic acid (n=24), linked, N-acetyl-D-glucosamine + 24 UDP in the cytosol. isohexadecanoyl-lipoteichoic acid synthesis (n=24), linked, N-acetylglucosamine substituted (EC 2.7.8.-), encoded by g.649.peg.3655. MetaNetX MNXR67462.
- 1,2-Diacyl-sn-glycerol (ditetradecanoyl, n-C14:0) + UDPglucose ⇌ proton + Monoglucosyl-1,2 dimyristoylglycerol + UDP in the cytosol. Myristoyl-UDP-glucosyltransferase monoglucosyl, encoded by g.649.peg.2178. MetaNetX MNXR80526.
- Monoglucosyl-1,2 dimyristoylglycerol + UDPglucose ⇌ Diglucosyl-1,2 dimyristoylglycerol + proton + UDP in the cytosol. Myristoyl-UDP-glucosyltransferase diglucosyl, encoded by g.649.peg.2178. MetaNetX MNXR80517.
- 24 CDPglycerol + Diglucosyl-1,2 dimyristoylglycerol ⇌ 24 CMP + 24 proton + Myristoyllipoteichoic acid (n=24), linked, unsubstituted in the cytosol. myristoyl-lipoteichoic acid synthesis (n=24), linked, unsubstituted (EC 2.7.8.12), encoded by g.649.peg.3539. MetaNetX MNXR28747.
- 24 D-alanine + 24 ATP + Myristoyllipoteichoic acid (n=24), linked, unsubstituted → 24 AMP + 24 Water + Myristoyllipoteichoic acid (n=24), linked, D-alanine substituted + 24 Diphosphate in the cytosol. Myristoyl-lipoteichoic acid synthesis n=24 unlinked D-alanine substituted, encoded by g.649.peg.3803. MetaNetX MNXR94336.
- Myristoyllipoteichoic acid (n=24), linked, unsubstituted + 24 UDP-N-acetyl-alpha-D-glucosamine(2-) ⇌ 24 proton + Myristoyllipoteichoic acid (n=24), linked, N-acetyl-D-glucosamine + 24 UDP in the cytosol. myristoyl-lipoteichoic acid synthesis (n=24), linked, N-acetylglucosamine substituted (EC 2.7.8.-), encoded by g.649.peg.3655. MetaNetX MNXR67455.
- D-Glucosamine 1-phosphate ⇌ D-Glucosamine 6-phosphate in the cytosol. phosphoglucosamine mutase (EC 5.4.2.10), encoded by 279010.5.peg.1781. MetaNetX MNXR4183.
- 1,2-Diacyl-sn-glycerol (dihexadecanoyl, n-C16:0) + UDPglucose ⇌ proton + Monoglucosyl-1,2 dipalmitoylglycerol + UDP in the cytosol. Palmitoyl-UDP-glucosyltransferase monoglucosyl, encoded by g.649.peg.2178. MetaNetX MNXR80525.
- Monoglucosyl-1,2 dipalmitoylglycerol + UDPglucose ⇌ Diglucosyl-1,2 dipalmitoylglycerol + proton + UDP in the cytosol. Palmitoyl-UDP-glucosyltransferase diglucosyl, encoded by g.649.peg.2178. MetaNetX MNXR80516.
- 24 CDPglycerol + Diglucosyl-1,2 dipalmitoylglycerol ⇌ 24 CMP + 24 proton + Palmitoyllipoteichoic acid (n=24), linked, unsubstituted in the cytosol. palmitoyl-lipoteichoic acid synthesis (n=24), linked, unsubstituted (EC 2.7.8.12), encoded by g.649.peg.3539. MetaNetX MNXR28746.
- 24 D-alanine + 24 ATP + Palmitoyllipoteichoic acid (n=24), linked, unsubstituted → 24 AMP + 24 Water + Palmitoyllipoteichoic acid (n=24), linked, D-alanine substituted + 24 Diphosphate in the cytosol. Palmitoyl-lipoteichoic acid synthesis n=24 unlinked D-alanine substituted, encoded by g.649.peg.3803. MetaNetX MNXR28773.
- Palmitoyllipoteichoic acid (n=24), linked, unsubstituted + 24 UDP-N-acetyl-alpha-D-glucosamine(2-) ⇌ 24 proton + Palmitoyllipoteichoic acid (n=24), linked, N-acetyl-D-glucosamine + 24 UDP in the cytosol. palmitoyl-lipoteichoic acid synthesis (n=24), linked, N-acetylglucosamine substituted (EC 2.7.8.-), encoded by g.649.peg.3655. MetaNetX MNXR67454.
- Glycerol 3-phosphate + Stearoyl-CoA (n-C18:0CoA) → 1-octadecanoyl-sn-glycerol 3-phosphate + Coenzyme A in the cytosol. Stearoyl-glycerol-3-phosphate O-acyltransferase, encoded by g.649.peg.4 and g.649.peg.1999. MetaNetX MNXR92341.
- 1,2-Diacyl-sn-glycerol (dioctadecanoyl, n-C18:0) + UDPglucose → proton + Monoglucosyl-1,2 distearoylglycerol + UDP in the cytosol. Stearoyl-UDP-glucosyltransferase monoglucosyl, encoded by g.649.peg.2178. MetaNetX MNXR94335.
- Monoglucosyl-1,2 distearoylglycerol + UDPglucose → Diglucosyl-1,2 distearoylglycerol + proton + UDP in the cytosol. Stearoyl-UDP-glucosyltransferase diglucosyl, encoded by g.649.peg.2178. MetaNetX MNXR80518.
- 24 CDPglycerol + Diglucosyl-1,2 distearoylglycerol ⇌ 24 CMP + 24 proton + Stearoyllipoteichoic acid (n=24), linked, unsubstituted in the cytosol. stearoyl-lipoteichoic acid synthesis (n=24), linked, unsubstituted (EC 2.7.8.12), encoded by g.649.peg.3539. MetaNetX MNXR28748.
- Stearoyllipoteichoic acid (n=24), linked, unsubstituted + 24 UDPglucose ⇌ 24 proton + Stearoyllipoteichoic acid (n=24), linked, glucose substituted + 24 UDP in the cytosol. Stearoyl-lipoteichoic acsd synthesis n=24 linked glucose substituted, no gene assigned. MetaNetX MNXR80536.
- 24 D-alanine + 24 ATP + Stearoyllipoteichoic acid (n=24), linked, unsubstituted → 24 AMP + 24 Water + 24 Diphosphate + Stearoyllipoteichoic acid (n=24), linked, D-alanine substituted in the cytosol. Stearoyl-lipoteichoic acid synthesis n=24 unlinked D-alanine substituted, encoded by g.649.peg.3803. MetaNetX MNXR28775.
- Stearoyllipoteichoic acid (n=24), linked, unsubstituted + 24 UDP-N-acetyl-alpha-D-glucosamine(2-) ⇌ 24 proton + Stearoyllipoteichoic acid (n=24), linked, N-acetyl-D-glucosamine + 24 UDP in the cytosol. stearoyl-lipoteichoic acid synthesis (n=24), linked, N-acetylglucosamine substituted (EC 2.7.8.-), encoded by g.649.peg.3655. MetaNetX MNXR67456.
- Glycerol 3-phosphate + Tetradecanoyl-CoA (n-C14:0CoA) ⇌ 1-tetradecanoyl-sn-glycerol 3-phosphate + Coenzyme A in the cytosol. Tetradecanoyl-CoA(myristoyl)-glycerol-3-phosphate O-acyltransferase, encoded by g.649.peg.1999 and g.649.peg.4. MetaNetX MNXR28660.
- 24 CDPglycerol + Diglucosyl-1,2 dianteisopentadecanoylglycerol ⇌ Anteisopentadecanoyllipoteichoic acid (n=24), linked, unsubstituted + 24 CMP + 24 proton in the cytosol. anteisopentadecanoyl-lipoteichoic acid synthesis (n=24), linked, unsubstituted (EC 2.7.8.12), encoded by g.649.peg.3539. MetaNetX MNXR28753.
- Anteisopentadecanoyllipoteichoic acid (n=24), linked, unsubstituted + 24 D-alanine + 24 ATP → Anteisopentadecanoyllipoteichoic acid (n=24), linked, D-alanine substituted + 24 AMP + 24 Water + 24 Diphosphate in the cytosol. Anteisopentadecanoyl-lipoteichoic acid synthesis n=24 unlinked D-alanine substituted, encoded by g.649.peg.3803. MetaNetX MNXR80543.
- Anteisopentadecanoyllipoteichoic acid (n=24), linked, unsubstituted + 24 UDP-N-acetyl-alpha-D-glucosamine(2-) ⇌ Anteisopentadecanoyllipoteichoic acid (n=24), linked, N-acetyl-D-glucosamine + 24 proton + 24 UDP in the cytosol. anteisopentadecanoyl-lipoteichoic acid synthesis (n=24), linked, N-acetylglucosamine substituted (EC 2.7.8.-), encoded by g.649.peg.3655. MetaNetX MNXR67461.
- 24 CDPglycerol + Diglucosyl-1,2 dianteisoheptadecanoylglycerol ⇌ Anteisoheptadecanoyllipoteichoic acid (n=24), linked, unsubstituted + 24 CMP + 24 proton in the cytosol. anteisoheptadecanoyl-lipoteichoic acid synthesis (n=24), linked, unsubstituted (EC 2.7.8.12), encoded by g.649.peg.3539. MetaNetX MNXR28750.
- Anteisoheptadecanoyllipoteichoic acid (n=24), linked, unsubstituted + 24 UDPglucose ⇌ Anteisoheptadecanoyllipoteichoic acid (n=24), linked, glucose substituted + 24 proton + 24 UDP in the cytosol. Anteisoheptadecanoyl-lipoteichoic acid synthesis n=24 linked glucose substituted, no gene assigned. MetaNetX MNXR80538.
- Anteisoheptadecanoyllipoteichoic acid (n=24), linked, unsubstituted + 24 D-alanine + 24 ATP → Anteisoheptadecanoyllipoteichoic acid (n=24), linked, D-alanine substituted + 24 AMP + 24 Water + 24 Diphosphate in the cytosol. Anteisoheptadecanoyl-lipoteichoic acid synthesis n=24 unlinked D-alanine substituted, encoded by g.649.peg.3803. MetaNetX MNXR28777.
- Anteisoheptadecanoyllipoteichoic acid (n=24), linked, unsubstituted + 24 UDP-N-acetyl-alpha-D-glucosamine(2-) ⇌ Anteisoheptadecanoyllipoteichoic acid (n=24), linked, N-acetyl-D-glucosamine + 24 proton + 24 UDP in the cytosol. anteisoheptadecanoyl-lipoteichoic acid synthesis (n=24), linked, N-acetylglucosamine substituted (EC 2.7.8.-), encoded by g.649.peg.3655. MetaNetX MNXR67458.
- proton + Nicotinamide adenine dinucleotide phosphate - reduced + UDP-N-acetyl-3-O-(1-carboxyvinyl)-D-glucosamine → Nicotinamide adenine dinucleotide phosphate + UDP-N-acetylmuramate in the cytosol. UDP-N-acetylenolpyruvoylglucosamine reductase (EC 1.1.1.158), encoded by g.649.peg.948. MetaNetX MNXR55988.
- L-alanine + ATP + UDP-N-acetylmuramate → ADP + proton + hydrogenphosphate + UDP-N-acetylmuramoyl-L-alanine in the cytosol. UDP-N-acetylmuramoyl-L-alanine synthetase (EC 6.3.2.8), encoded by g.649.peg.2882. MetaNetX MNXR55986.
- ATP + D-Glutamate + UDP-N-acetylmuramoyl-L-alanine → ADP + proton + hydrogenphosphate + UDP-N-acetylmuramoyl-L-alanyl-D-glutamate in the cytosol. UDP-N-acetylmuramoyl-L-alanyl-D-glutamate synthetase (EC 6.3.2.9), encoded by g.649.peg.889. MetaNetX MNXR5205.
- meso-2,6-Diaminoheptanedioate + ATP + UDP-N-acetylmuramoyl-L-alanyl-D-glutamate → ADP + proton + hydrogenphosphate + UDP-N-acetylmuramoyl-L-alanyl-D-gamma-glutamyl-meso-2,6-diaminopimelate in the cytosol. UDP-N-acetylmuramoyl-L-alanyl-D-glutamyl-meso-2,6-diaminopimelate synthetase (EC 6.3.2.13), encoded by g.649.peg.227. MetaNetX MNXR5186.
- D-Alanyl-D-alanine + ATP + UDP-N-acetylmuramoyl-L-alanyl-D-gamma-glutamyl-meso-2,6-diaminopimelate → ADP + proton + hydrogenphosphate + UDP-N-acetylmuramoyl-L-alanyl-D-glutamyl-meso-2,6-diaminopimeloyl-D-alanyl-D-alanine in the cytosol. UDP-N-acetylmuramoyl-L-alanyl-D-glutamyl-meso-2,6-diaminopimeloyl-D-alanyl-D-alanine synthetase (EC 6.3.2.15), encoded by g.649.peg.3540. MetaNetX MNXR5251.
- Farnesyl diphosphate + 8 Isopentenyl diphosphate → 8 Diphosphate + Undecaprenyl diphosphate in the cytosol. Undecaprenyl diphosphate synthase (EC 2.5.1.31), encoded by g.649.peg.973. MetaNetX MNXR55990.